Galactose metabolism in Staphylococcus aureus subsp. aureus M013
Subsystem of Path2Models BMID000000141873, a genome-scale metabolic model of Staphylococcus aureus subsp. aureus M013. It holds 17 reactions and 18 genes.
The model assigns no subsystems; reactions are grouped by the KEGG pathway of their KEGG reaction, so a group may be only a fragment of its pathway. Arrows are two-way because the pipeline did not curate directions.

1. alpha-D-Glucose 1-phosphate 1,6-phosphomutase (MNXR34277_i), EC 5.4.2.10, 5.4.2.2, 5.4.2.5, 5.4.2.6, 5.4.2.8
   alpha-D-glucose 6-phosphate(2-) ⇌ alpha-D-glucose 1-phosphate(2-)  (intracellular)
   Genes: M013TW_2456

2. UTP:alpha-D-glucose-1-phosphate uridylyltransferase (MNXR37123_i), EC 2.7.7.9
   H(+) + diphosphate(3-) + UDP-D-glucose(2-) ⇌ H(+) + UTP (3-) + alpha-D-glucose 1-phosphate(2-)  (intracellular)
   Genes: M013TW_2466

3. UTP:D-Tagatose 6-phosphate 1-phosphotransferase (MNXR59464_i), EC 2.7.1.11
   2 H(+) + D-tagatose 1,6-bisphosphate + UDP ⇌ UTP (3-) + D-tagatofuranose 6-phosphate(2-)  (intracellular)
   Genes: M013TW_1711 or M013TW_2159

4. ATP:D-tagatose-6-phosphate 1-phosphotransferase (MNXR4173_i), EC 2.7.1.11, 2.7.1.144, 2.7.1.145, 2.7.1.56
   H(+) + D-tagatose 1,6-bisphosphate + ADP ⇌ ATP + D-tagatofuranose 6-phosphate(2-)  (intracellular)
   Genes: M013TW_2159 or M013TW_1711

5. CTP:D-Tagatose 6-phosphate 1-phosphotransferase (MNXR59463_i), EC 2.7.1.11
   2 H(+) + D-tagatose 1,6-bisphosphate + CDP ⇌ CTP(3-) + D-tagatofuranose 6-phosphate(2-)  (intracellular)
   Genes: M013TW_1711 or M013TW_2159

6. ITP:D-Tagatose 6-phosphate 1-phosphotransferase (MNXR59465_i), EC 2.7.1.11
   2 H(+) + D-tagatose 1,6-bisphosphate + IDP ⇌ ITP(3-) + D-tagatofuranose 6-phosphate(2-)  (intracellular)
   Genes: M013TW_1711 or M013TW_2159

7. D-Galactose 6-phosphate ketol-isomerase (MNXR55526_i), EC 5.3.1.26
   D-tagatofuranose 6-phosphate(2-) ⇌ D-galactose 6-phosphate  (intracellular)
   Genes: M013TW_2162 or M013TW_2163

8. Lactose 6-phosphate 6-phosphogalactohydrolase (MNXR59466_i), EC 3.2.1.85
   H2O + lactose 6-phosphate ⇌ beta-D-glucose + D-galactose 6-phosphate  (intracellular)
   Genes: M013TW_2155

9. ATP:alpha-D-glucose 6-phosphotransferase (MNXR14890_i), EC 2.7.1.1, 2.7.1.2
   H(+) + alpha-D-glucose 6-phosphate(2-) + ADP ⇌ ATP + alpha-D-glucose  (intracellular)
   Genes: M013TW_1562

10. alpha-D-Glucose 6-phosphate phosphohydrolase (MNXR14892_i), EC 3.1.3.9
   H2O + alpha-D-glucose 6-phosphate(2-) ⇌ phosphate + alpha-D-glucose  (intracellular)
   Genes: M013TW_1562

11. Protein-N(pai)-phosphohistidine:sugar N(pai)-phosphotransferase (MNXR16200_i), EC 2.7.1.69
   2 H(+) + galactitol 1-phosphate + Protein histidine ⇌ galactitol + Protein N(pi)-phospho-L-histidine  (intracellular)
   Genes: M013TW_0226 or M013TW_0227 or M013TW_0228

12. Protein-N(pai)-phosphohistidine:sugar N(pai)-phosphotransferase (MNXR15663_i), EC 2.7.1.69
   2 H(+) + lactose 6-phosphate + Protein histidine ⇌ lactose + Protein N(pi)-phospho-L-histidine  (intracellular)
   Genes: M013TW_2156 or M013TW_2157

13. D-tagatose 1,6-bisphosphate D-glyceraldehyde-3-phosphate-lyase (glycerone-phosphate-forming) (MNXR5031_i), EC 4.1.2.40
   D-tagatose 1,6-bisphosphate ⇌ D-glyceraldehyde 3-phosphate + glycerone phosphate  (intracellular)
   Genes: M013TW_2158

14. Stachyose fructohydrolase (MNXR59507_i), EC 3.2.1.26
   stachyose + H2O ⇌ beta-D-fructofuranose + manninotriose  (intracellular)
   Genes: M013TW_1993

15. sucrose glucohydrolase (MNXR55928_i), EC 3.2.1.10, 3.2.1.20, 3.2.1.26, 3.2.1.48
   sucrose + H2O ⇌ beta-D-fructofuranose + D-glucopyranose  (intracellular)
   Genes: M013TW_1522

16. Raffinose fructohydrolase (MNXR55876_i), EC 3.2.1.26
   H2O + raffinose ⇌ melibiose + beta-D-fructofuranose  (intracellular)
   Genes: M013TW_1993

17. UDP-glucose 4-epimerase (MNXR55998_i), EC 5.1.3.2
   UDP-D-glucose(2-) ⇌ UDP-alpha-D-galactose  (intracellular)
   Genes: M013TW_0118 or M013TW_0152